One subsystem of Rectum.out.p_ctg.gfa.seq.fa.len.linear.fa.bin.1402 (ParkinsonLab/ChickenGIT_modeling), a genome-scale metabolic model of an organism or community that the file does not name: 12 reactions and 2 genes.

1. thymidine:phosphate deoxy-alpha-D-ribosyltransferase, EC 2.4.2.2, 2.4.2.4
   Phosphate + Thymidine <=> Thymine + deoxyribose-1-phosphate  (cytosol)
   Genes: Rectum_out_p_ctg_gfa_seq_fa_len_linear_f_41309_42505

2. Deoxyguanosine:orthophosphate ribosyltransferase, EC 2.4.2.2, 2.4.2.4
   Phosphate + Deoxyguanosine <=> deoxyribose-1-phosphate + Guanine  (cytosol)
   Genes: Rectum_out_p_ctg_gfa_seq_fa_len_linear_f_298642_299358 or Rectum_out_p_ctg_gfa_seq_fa_len_linear_f_41309_42505

3. deoxyuridine:orthophosphate 2-deoxy-D-ribosyltransferase, EC 2.4.2.2, 2.4.2.4
   Phosphate + Deoxyuridine <=> Uracil + deoxyribose-1-phosphate  (cytosol)
   Genes: Rectum_out_p_ctg_gfa_seq_fa_len_linear_f_298642_299358 or Rectum_out_p_ctg_gfa_seq_fa_len_linear_f_41309_42505

4. Uridine:phosphate alpha-D-ribosyltransferase, EC 2.4.2.2, 2.4.2.3
   Phosphate + Uridine <=> Uracil + Ribose 1-phosphate  (cytosol)
   Genes: Rectum_out_p_ctg_gfa_seq_fa_len_linear_f_41309_42505

5. Cytidine:orthophosphate alpha-D-ribosyltransferase, EC 2.4.2.3, 2.4.2.2
   Phosphate + Cytidine <=> Ribose 1-phosphate + Cytosine  (cytosol)
   Genes: Rectum_out_p_ctg_gfa_seq_fa_len_linear_f_41309_42505

6. Deoxyinosine:orthophosphate ribosyltransferase, EC 2.4.2.2, 2.4.2.4
   Phosphate + Deoxyinosine <=> deoxyribose-1-phosphate + HYXN  (cytosol)
   Genes: Rectum_out_p_ctg_gfa_seq_fa_len_linear_f_298642_299358 or Rectum_out_p_ctg_gfa_seq_fa_len_linear_f_41309_42505

7. 5-fluorodeoxyuridine:phosphate deoxy-alpha-D-ribosyltransferase, EC 2.4.2.2, 2.4.2.4
   deoxyribose-1-phosphate + 5-FU <=> Phosphate + Floxuridine  (cytosol)
   Genes: Rectum_out_p_ctg_gfa_seq_fa_len_linear_f_41309_42505

8. Cytidine aminohydrolase, EC 3.5.4.5, 3.5.4.14
   H2O + H+ + Cytidine => NH3 + Uridine  (cytosol)

9. Pyrimidine-nucleoside:orthophosphate alpha-D-ribosyltransferase, EC 2.4.2.3, 2.4.2.2
   Phosphate + N-D-Ribosylpyrimidine => H+ + Ribose 1-phosphate + Pyrimidine  (cytosol)
   Genes: Rectum_out_p_ctg_gfa_seq_fa_len_linear_f_41309_42505

10. Deoxycytidine aminohydrolase, EC 3.5.4.5, 3.5.4.14
   H2O + H+ + Deoxycytidine => NH3 + Deoxyuridine  (cytosol)

11. 5'-deoxy-5-fluorocytidine aminohydrolase, EC 3.5.4.5, 3.5.4.14
   H2O + H+ + 5'-Deoxy-5-fluorocytidine => NH3 + Doxifluridine  (cytosol)

12. 5'-deoxy-5-fluorouridine:phosphate deoxy-alpha-D-ribosyltransferase, EC 2.4.2.2, 2.4.2.4
   Phosphate + Doxifluridine <=> 5-FU + 5-Deoxyribose-1-phosphate  (cytosol)
   Genes: Rectum_out_p_ctg_gfa_seq_fa_len_linear_f_41309_42505

Subsystem: pyrimidine deoxyribonucleosides degradation